Post-synaptic neuron GSMM (SchroederLabWSU/ecMMU1868-TPS): Steroid metabolism (part 1 of 2)
Organism: Mus musculus
223 reactions and 69 genes.

1. 5alpha-Dihydrotestosterone sulfotransferase (5ADTSTSTERONESULT_EXP_1)
   17Beta-Hydroxy-5Alpha-Androstan-3-One + 3'-Phosphoadenylyl Sulfate + 4.61292 prot_P52843 -> 5Alpha-Dihydrotestosterone Sulfate + Proton + Adenosine 3,5-Bismonophosphate  (cytoplasm)
   Genes: Sult2a1
   MetaNetX MNXR95058

2. 5alpha-Dihydrotestosterone sulfotransferase (5ADTSTSTERONESULT_EXP_2)
   17Beta-Hydroxy-5Alpha-Androstan-3-One + 3'-Phosphoadenylyl Sulfate + 116.612 prot_V9GWV0 -> 5Alpha-Dihydrotestosterone Sulfate + Proton + Adenosine 3,5-Bismonophosphate  (cytoplasm)
   Genes: Sult2a6
   MetaNetX MNXR95058

3. 5alpha-Dihydrotestosterone sulfotransferase (5ADTSTSTERONESULT_EXP_3)
   17Beta-Hydroxy-5Alpha-Androstan-3-One + 3'-Phosphoadenylyl Sulfate + 4.26369 prot_D3Z6M7 -> 5Alpha-Dihydrotestosterone Sulfate + Proton + Adenosine 3,5-Bismonophosphate  (cytoplasm)
   Genes: Sult2a5
   MetaNetX MNXR95058

4. 5alpha-Dihydrotestosterone sulfotransferase (5ADTSTSTERONESULT_EXP_4)
   17Beta-Hydroxy-5Alpha-Androstan-3-One + 3'-Phosphoadenylyl Sulfate + 9.24722 prot_D3Z1W5 -> 5Alpha-Dihydrotestosterone Sulfate + Proton + Adenosine 3,5-Bismonophosphate  (cytoplasm)
   Genes: Sult2a3
   MetaNetX MNXR95058

5. 5alpha-Dihydrotestosterone sulfotransferase (5ADTSTSTERONESULT_EXP_5)
   17Beta-Hydroxy-5Alpha-Androstan-3-One + 3'-Phosphoadenylyl Sulfate + 4.26369 prot_D3Z6M7 -> 5Alpha-Dihydrotestosterone Sulfate + Proton + Adenosine 3,5-Bismonophosphate  (cytoplasm)
   Genes: Sult2a4
   MetaNetX MNXR95058

6. 5alpha-Dihydrotestosterone sulfotransferase (5ADTSTSTERONESULT_EXP_6)
   17Beta-Hydroxy-5Alpha-Androstan-3-One + 3'-Phosphoadenylyl Sulfate + 12.3781 prot_D3Z2P8 -> 5Alpha-Dihydrotestosterone Sulfate + Proton + Adenosine 3,5-Bismonophosphate  (cytoplasm)
   Genes: Sult1a1
   MetaNetX MNXR95058

7. ESTR2r
   16Alpha-Hydroxyestrone [endoplasmic_reticulum] + Proton [endoplasmic_reticulum] + Nicotinamide Adenine Dinucleotide - Reduced [endoplasmic_reticulum] + 0.910841 prot_standard [cytoplasm] -> Estriol [endoplasmic_reticulum] + Nicotinamide Adenine Dinucleotide [endoplasmic_reticulum]

8. UDP-glucuronosyltransferase 1-10 precursor, microsomal (UGT1A8r_EXP_1), EC 2.4.1.17
   Estriol [endoplasmic_reticulum] + 0.0118198 prot_Q91WH2 [cytoplasm] + Uridine-5'-Diphosphate-Glucuronate [endoplasmic_reticulum] -> 16-Glucuronide-Estriol [endoplasmic_reticulum] + Uridine Diphosphate [endoplasmic_reticulum]
   Genes: Ugt2b38
   MetaNetX MNXR105104

9. UDP-Glucuronosyltransferase 1-10 Precursor, Microsomal (reversible) (UGT1A10r_1_REV_EXP_1)
   Mono(Glucosyluronic Acid)Bilirubin [endoplasmic_reticulum] + 0.0117232 prot_Q6XL46 [cytoplasm] + Uridine Diphosphate [endoplasmic_reticulum] -> Bilirubin [endoplasmic_reticulum] + Uridine-5'-Diphosphate-Glucuronate [endoplasmic_reticulum]
   Genes: Ugt1a9

10. UDP-Glucuronosyltransferase 1-10 Precursor, Microsomal (UGT1A10r_1_EXP_1)
   Bilirubin [endoplasmic_reticulum] + 0.0117232 prot_Q6XL46 [cytoplasm] + Uridine-5'-Diphosphate-Glucuronate [endoplasmic_reticulum] -> Mono(Glucosyluronic Acid)Bilirubin [endoplasmic_reticulum] + Uridine Diphosphate [endoplasmic_reticulum]
   Genes: Ugt1a9

11. UDP-Glucuronosyltransferase 1-10 Precursor, Microsomal (reversible) (UGT1A10r_1_REV_EXP_2)
   Mono(Glucosyluronic Acid)Bilirubin [endoplasmic_reticulum] + 0.00440014 prot_D3Z7G0 [cytoplasm] + Uridine Diphosphate [endoplasmic_reticulum] -> Bilirubin [endoplasmic_reticulum] + Uridine-5'-Diphosphate-Glucuronate [endoplasmic_reticulum]
   Genes: Ugt1a10

12. UDP-Glucuronosyltransferase 1-10 Precursor, Microsomal (UGT1A10r_1_EXP_2)
   Bilirubin [endoplasmic_reticulum] + 0.00440014 prot_D3Z7G0 [cytoplasm] + Uridine-5'-Diphosphate-Glucuronate [endoplasmic_reticulum] -> Mono(Glucosyluronic Acid)Bilirubin [endoplasmic_reticulum] + Uridine Diphosphate [endoplasmic_reticulum]
   Genes: Ugt1a10

13. UDP-glucuronosyltransferase 1-10 precursor, microsomal (UGT1A2r_EXP_1), EC 2.4.1.95
   Bilirubin [endoplasmic_reticulum] + 0.0117232 prot_Q6XL46 [cytoplasm] + 2 Uridine-5'-Diphosphate-Glucuronate [endoplasmic_reticulum] -> Bis(Beta-Glucosyluronate)Bilirubin [endoplasmic_reticulum] + 2 Uridine Diphosphate [endoplasmic_reticulum]
   Genes: Ugt1a9
   MetaNetX MNXR105097

14. UDP-glucuronosyltransferase 1-10 precursor, microsomal (UGT1A2r_EXP_2), EC 2.4.1.95
   Bilirubin [endoplasmic_reticulum] + 0.00440014 prot_D3Z7G0 [cytoplasm] + 2 Uridine-5'-Diphosphate-Glucuronate [endoplasmic_reticulum] -> Bis(Beta-Glucosyluronate)Bilirubin [endoplasmic_reticulum] + 2 Uridine Diphosphate [endoplasmic_reticulum]
   Genes: Ugt1a10
   MetaNetX MNXR105097

15. UDP-glucuronosyltransferase 1-10 precursor, microsomal (UGT1A2r_EXP_3), EC 2.4.1.95
   Bilirubin [endoplasmic_reticulum] + 0.0035425 prot_D3YZE6 [cytoplasm] + 2 Uridine-5'-Diphosphate-Glucuronate [endoplasmic_reticulum] -> Bis(Beta-Glucosyluronate)Bilirubin [endoplasmic_reticulum] + 2 Uridine Diphosphate [endoplasmic_reticulum]
   Genes: Ugt1a6a
   MetaNetX MNXR105097

16. UDP-glucuronosyltransferase 1-10 precursor, microsomal (UGT1A2r_EXP_4), EC 2.4.1.95
   Bilirubin [endoplasmic_reticulum] + 3.64228 prot_D6RH94 [cytoplasm] + 2 Uridine-5'-Diphosphate-Glucuronate [endoplasmic_reticulum] -> Bis(Beta-Glucosyluronate)Bilirubin [endoplasmic_reticulum] + 2 Uridine Diphosphate [endoplasmic_reticulum]
   Genes: Ugt1a7c
   MetaNetX MNXR105097

17. UDP-glucuronosyltransferase 1-10 precursor, microsomal (UGT1A2r_EXP_5), EC 2.4.1.95
   Bilirubin [endoplasmic_reticulum] + 0.0117348 prot_K9J7B2 [cytoplasm] + 2 Uridine-5'-Diphosphate-Glucuronate [endoplasmic_reticulum] -> Bis(Beta-Glucosyluronate)Bilirubin [endoplasmic_reticulum] + 2 Uridine Diphosphate [endoplasmic_reticulum]
   Genes: Ugt1a6b
   MetaNetX MNXR105097

18. UDP-glucuronosyltransferase 1-10 precursor, microsomal (UGT1A2r_EXP_6), EC 2.4.1.95
   Bilirubin [endoplasmic_reticulum] + 0.0116537 prot_B2RT14 [cytoplasm] + 2 Uridine-5'-Diphosphate-Glucuronate [endoplasmic_reticulum] -> Bis(Beta-Glucosyluronate)Bilirubin [endoplasmic_reticulum] + 2 Uridine Diphosphate [endoplasmic_reticulum]
   Genes: Ugt1a5
   MetaNetX MNXR105097

19. UDP-glucuronosyltransferase 1-10 precursor, microsomal (UGT1A2r_EXP_7), EC 2.4.1.95
   Bilirubin [endoplasmic_reticulum] + 0.0116948 prot_P70691 [cytoplasm] + 2 Uridine-5'-Diphosphate-Glucuronate [endoplasmic_reticulum] -> Bis(Beta-Glucosyluronate)Bilirubin [endoplasmic_reticulum] + 2 Uridine Diphosphate [endoplasmic_reticulum]
   Genes: Ugt1a2
   MetaNetX MNXR105097

20. UDP-glucuronosyltransferase 1-10 precursor, microsomal (UGT1A2r_EXP_8), EC 2.4.1.95
   Bilirubin [endoplasmic_reticulum] + 0.0116487 prot_Q63886 [cytoplasm] + 2 Uridine-5'-Diphosphate-Glucuronate [endoplasmic_reticulum] -> Bis(Beta-Glucosyluronate)Bilirubin [endoplasmic_reticulum] + 2 Uridine Diphosphate [endoplasmic_reticulum]
   Genes: Ugt1a1
   MetaNetX MNXR105097

21. UDP-glucuronosyltransferase 1-10 precursor, microsomal (UGT1A1r_EXP_1), EC 2.4.1.17
   Estrone [endoplasmic_reticulum] + 0.0117232 prot_Q6XL46 [cytoplasm] + Uridine-5'-Diphosphate-Glucuronate [endoplasmic_reticulum] -> Estrone 3-Glucosiduronic Acid [endoplasmic_reticulum] + Uridine Diphosphate [endoplasmic_reticulum]
   Genes: Ugt1a9
   MetaNetX MNXR105096

22. UDP-glucuronosyltransferase 1-10 precursor, microsomal (UGT1A1r_EXP_2), EC 2.4.1.17
   Estrone [endoplasmic_reticulum] + 0.00440014 prot_D3Z7G0 [cytoplasm] + Uridine-5'-Diphosphate-Glucuronate [endoplasmic_reticulum] -> Estrone 3-Glucosiduronic Acid [endoplasmic_reticulum] + Uridine Diphosphate [endoplasmic_reticulum]
   Genes: Ugt1a10
   MetaNetX MNXR105096

23. UDP-glucuronosyltransferase 1-10 precursor, microsomal (UGT1A3r_EXP_1), EC 2.4.1.17
   Androsterone [endoplasmic_reticulum] + 0.0117464 prot_Q3UEI8 [cytoplasm] + Uridine-5'-Diphosphate-Glucuronate [endoplasmic_reticulum] -> Androsterone 3-Glucosiduronic Acid [endoplasmic_reticulum] + Uridine Diphosphate [endoplasmic_reticulum]
   Genes: Ugt2b35
   MetaNetX MNXR105098

24. UDP-glucuronosyltransferase 1-10 precursor, microsomal (UGT1A3r_EXP_2), EC 2.4.1.17
   Androsterone [endoplasmic_reticulum] + 0.0113713 prot_B7ZP03 [cytoplasm] + Uridine-5'-Diphosphate-Glucuronate [endoplasmic_reticulum] -> Androsterone 3-Glucosiduronic Acid [endoplasmic_reticulum] + Uridine Diphosphate [endoplasmic_reticulum]
   Genes: Ugt2b36
   MetaNetX MNXR105098

25. UDP-glucuronosyltransferase 1-10 precursor, microsomal (UGT1A3r_EXP_3), EC 2.4.1.17
   Androsterone [endoplasmic_reticulum] + 0.0117232 prot_Q6XL46 [cytoplasm] + Uridine-5'-Diphosphate-Glucuronate [endoplasmic_reticulum] -> Androsterone 3-Glucosiduronic Acid [endoplasmic_reticulum] + Uridine Diphosphate [endoplasmic_reticulum]
   Genes: Ugt1a9
   MetaNetX MNXR105098

26. UDP-glucuronosyltransferase 1-10 precursor, microsomal (UGT1A3r_EXP_4), EC 2.4.1.17
   Androsterone [endoplasmic_reticulum] + 0.00440014 prot_D3Z7G0 [cytoplasm] + Uridine-5'-Diphosphate-Glucuronate [endoplasmic_reticulum] -> Androsterone 3-Glucosiduronic Acid [endoplasmic_reticulum] + Uridine Diphosphate [endoplasmic_reticulum]
   Genes: Ugt1a10
   MetaNetX MNXR105098

27. UDP-glucuronosyltransferase 1-10 precursor, microsomal (UGT1A3r_EXP_5), EC 2.4.1.17
   Androsterone [endoplasmic_reticulum] + 0.0118091 prot_Q8K169 [cytoplasm] + Uridine-5'-Diphosphate-Glucuronate [endoplasmic_reticulum] -> Androsterone 3-Glucosiduronic Acid [endoplasmic_reticulum] + Uridine Diphosphate [endoplasmic_reticulum]
   Genes: Ugt2b5
   MetaNetX MNXR105098

28. UDP-glucuronosyltransferase 1-10 precursor, microsomal (UGT1A3r_EXP_6), EC 2.4.1.17
   Androsterone [endoplasmic_reticulum] + 0.0117978 prot_Q8VCN3 [cytoplasm] + Uridine-5'-Diphosphate-Glucuronate [endoplasmic_reticulum] -> Androsterone 3-Glucosiduronic Acid [endoplasmic_reticulum] + Uridine Diphosphate [endoplasmic_reticulum]
   Genes: Ugt2b37
   MetaNetX MNXR105098

29. UDP-glucuronosyltransferase 1-10 precursor, microsomal (UGT1A3r_EXP_7), EC 2.4.1.17
   Androsterone [endoplasmic_reticulum] + 0.0118198 prot_Q91WH2 [cytoplasm] + Uridine-5'-Diphosphate-Glucuronate [endoplasmic_reticulum] -> Androsterone 3-Glucosiduronic Acid [endoplasmic_reticulum] + Uridine Diphosphate [endoplasmic_reticulum]
   Genes: Ugt2b38
   MetaNetX MNXR105098

30. UDP-glucuronosyltransferase 1-10 precursor, microsomal (UGT1A3r_EXP_8), EC 2.4.1.17
   Androsterone [endoplasmic_reticulum] + 0.01167 prot_Q8R084 [cytoplasm] + Uridine-5'-Diphosphate-Glucuronate [endoplasmic_reticulum] -> Androsterone 3-Glucosiduronic Acid [endoplasmic_reticulum] + Uridine Diphosphate [endoplasmic_reticulum]
   Genes: Ugt2b1
   MetaNetX MNXR105098

31. UDP-glucuronosyltransferase 1-10 precursor, microsomal (UGT1A4r_EXP_1), EC 2.4.1.17
   0.0117232 prot_Q6XL46 [cytoplasm] + Testosterone [endoplasmic_reticulum] + Uridine-5'-Diphosphate-Glucuronate [endoplasmic_reticulum] -> Testosterone 3-Glucosiduronic Acid [endoplasmic_reticulum] + Uridine Diphosphate [endoplasmic_reticulum]
   Genes: Ugt1a9
   MetaNetX MNXR105099

32. UDP-glucuronosyltransferase 1-10 precursor, microsomal (UGT1A4r_EXP_2), EC 2.4.1.17
   0.00440014 prot_D3Z7G0 [cytoplasm] + Testosterone [endoplasmic_reticulum] + Uridine-5'-Diphosphate-Glucuronate [endoplasmic_reticulum] -> Testosterone 3-Glucosiduronic Acid [endoplasmic_reticulum] + Uridine Diphosphate [endoplasmic_reticulum]
   Genes: Ugt1a10
   MetaNetX MNXR105099

33. UDP-glucuronosyltransferase 1-10 precursor, microsomal (UGT1A4r_EXP_3), EC 2.4.1.17
   0.0118091 prot_Q8K169 [cytoplasm] + Testosterone [endoplasmic_reticulum] + Uridine-5'-Diphosphate-Glucuronate [endoplasmic_reticulum] -> Testosterone 3-Glucosiduronic Acid [endoplasmic_reticulum] + Uridine Diphosphate [endoplasmic_reticulum]
   Genes: Ugt2b5
   MetaNetX MNXR105099

34. UDP-glucuronosyltransferase 1-10 precursor, microsomal (UGT1A4r_EXP_4), EC 2.4.1.17
   0.0117978 prot_Q8VCN3 [cytoplasm] + Testosterone [endoplasmic_reticulum] + Uridine-5'-Diphosphate-Glucuronate [endoplasmic_reticulum] -> Testosterone 3-Glucosiduronic Acid [endoplasmic_reticulum] + Uridine Diphosphate [endoplasmic_reticulum]
   Genes: Ugt2b37
   MetaNetX MNXR105099

35. UDP-glucuronosyltransferase 1-10 precursor, microsomal (UGT1A4r_EXP_5), EC 2.4.1.17
   0.0118198 prot_Q91WH2 [cytoplasm] + Testosterone [endoplasmic_reticulum] + Uridine-5'-Diphosphate-Glucuronate [endoplasmic_reticulum] -> Testosterone 3-Glucosiduronic Acid [endoplasmic_reticulum] + Uridine Diphosphate [endoplasmic_reticulum]
   Genes: Ugt2b38
   MetaNetX MNXR105099

36. UDP-glucuronosyltransferase 1-10 precursor, microsomal (UGT1A6r_EXP_1), EC 2.4.1.17
   Estradiol [endoplasmic_reticulum] + 0.0117232 prot_Q6XL46 [cytoplasm] + Uridine-5'-Diphosphate-Glucuronate [endoplasmic_reticulum] -> 17Beta-Estradiol 3-Glucosiduronic Acid [endoplasmic_reticulum] + Uridine Diphosphate [endoplasmic_reticulum]
   Genes: Ugt1a9
   MetaNetX MNXR105102

37. UDP-glucuronosyltransferase 1-10 precursor, microsomal (UGT1A6r_EXP_2), EC 2.4.1.17
   Estradiol [endoplasmic_reticulum] + 0.00440014 prot_D3Z7G0 [cytoplasm] + Uridine-5'-Diphosphate-Glucuronate [endoplasmic_reticulum] -> 17Beta-Estradiol 3-Glucosiduronic Acid [endoplasmic_reticulum] + Uridine Diphosphate [endoplasmic_reticulum]
   Genes: Ugt1a10
   MetaNetX MNXR105102

38. UDP-glucuronosyltransferase 1-10 precursor, microsomal (UGT1A7r_EXP_1), EC 2.4.1.17
   3Alpha-Hydroxy-5Beta-Androstan-17-One [endoplasmic_reticulum] + 0.0117232 prot_Q6XL46 [cytoplasm] + Uridine-5'-Diphosphate-Glucuronate [endoplasmic_reticulum] -> 3Alpha-Hydroxy-5Beta-Androstan-17-One 3-Glucosiduronic Acid [endoplasmic_reticulum] + Uridine Diphosphate [endoplasmic_reticulum]
   Genes: Ugt1a9
   MetaNetX MNXR105103

39. UDP-glucuronosyltransferase 1-10 precursor, microsomal (UGT1A7r_EXP_2), EC 2.4.1.17
   3Alpha-Hydroxy-5Beta-Androstan-17-One [endoplasmic_reticulum] + 0.00440014 prot_D3Z7G0 [cytoplasm] + Uridine-5'-Diphosphate-Glucuronate [endoplasmic_reticulum] -> 3Alpha-Hydroxy-5Beta-Androstan-17-One 3-Glucosiduronic Acid [endoplasmic_reticulum] + Uridine Diphosphate [endoplasmic_reticulum]
   Genes: Ugt1a10
   MetaNetX MNXR105103

40. UDP-glucuronosyltransferase 1-10 precursor, microsomal (UGT1A8r_EXP_2), EC 2.4.1.17
   Estriol [endoplasmic_reticulum] + 0.00972736 prot_E9PZ30 [cytoplasm] + Uridine-5'-Diphosphate-Glucuronate [endoplasmic_reticulum] -> 16-Glucuronide-Estriol [endoplasmic_reticulum] + Uridine Diphosphate [endoplasmic_reticulum]
   Genes: Ugt2b34
   MetaNetX MNXR105104

41. UDP-glucuronosyltransferase 1-10 precursor, microsomal (UGT1A8r_EXP_3), EC 2.4.1.17
   Estriol [endoplasmic_reticulum] + 0.0117978 prot_Q8VCN3 [cytoplasm] + Uridine-5'-Diphosphate-Glucuronate [endoplasmic_reticulum] -> 16-Glucuronide-Estriol [endoplasmic_reticulum] + Uridine Diphosphate [endoplasmic_reticulum]
   Genes: Ugt2b37
   MetaNetX MNXR105104

42. UDP-glucuronosyltransferase 1-10 precursor, microsomal (UGT1A8r_EXP_4), EC 2.4.1.17
   Estriol [endoplasmic_reticulum] + 0.0118091 prot_Q8K169 [cytoplasm] + Uridine-5'-Diphosphate-Glucuronate [endoplasmic_reticulum] -> 16-Glucuronide-Estriol [endoplasmic_reticulum] + Uridine Diphosphate [endoplasmic_reticulum]
   Genes: Ugt2b5
   MetaNetX MNXR105104

43. UDP-glucuronosyltransferase 1-10 precursor, microsomal (UGT1A8r_EXP_5), EC 2.4.1.17
   Estriol [endoplasmic_reticulum] + 0.0113713 prot_B7ZP03 [cytoplasm] + Uridine-5'-Diphosphate-Glucuronate [endoplasmic_reticulum] -> 16-Glucuronide-Estriol [endoplasmic_reticulum] + Uridine Diphosphate [endoplasmic_reticulum]
   Genes: Ugt2b36
   MetaNetX MNXR105104

44. UDP-glucuronosyltransferase 1-10 precursor, microsomal (UGT1A8r_EXP_6), EC 2.4.1.17
   Estriol [endoplasmic_reticulum] + 0.0117464 prot_Q3UEI8 [cytoplasm] + Uridine-5'-Diphosphate-Glucuronate [endoplasmic_reticulum] -> 16-Glucuronide-Estriol [endoplasmic_reticulum] + Uridine Diphosphate [endoplasmic_reticulum]
   Genes: Ugt2b35
   MetaNetX MNXR105104

45. UDP-glucuronosyltransferase 1-10 precursor, microsomal (UGT1A8r_EXP_7), EC 2.4.1.17
   Estriol [endoplasmic_reticulum] + 0.01167 prot_Q8R084 [cytoplasm] + Uridine-5'-Diphosphate-Glucuronate [endoplasmic_reticulum] -> 16-Glucuronide-Estriol [endoplasmic_reticulum] + Uridine Diphosphate [endoplasmic_reticulum]
   Genes: Ugt2b1
   MetaNetX MNXR105104

46. UDP-glucuronosyltransferase 1-10 precursor, microsomal (UGT1A8r_EXP_8), EC 2.4.1.17
   Estriol [endoplasmic_reticulum] + 0.0117232 prot_Q6XL46 [cytoplasm] + Uridine-5'-Diphosphate-Glucuronate [endoplasmic_reticulum] -> 16-Glucuronide-Estriol [endoplasmic_reticulum] + Uridine Diphosphate [endoplasmic_reticulum]
   Genes: Ugt1a9
   MetaNetX MNXR105104

47. UDP-glucuronosyltransferase 1-10 precursor, microsomal (UGT1A8r_EXP_9), EC 2.4.1.17
   Estriol [endoplasmic_reticulum] + 0.00440014 prot_D3Z7G0 [cytoplasm] + Uridine-5'-Diphosphate-Glucuronate [endoplasmic_reticulum] -> 16-Glucuronide-Estriol [endoplasmic_reticulum] + Uridine Diphosphate [endoplasmic_reticulum]
   Genes: Ugt1a10
   MetaNetX MNXR105104

48. UDP-glucuronosyltransferase 1-10 precursor, microsomal (UGT1A9r_EXP_1)
   17Beta-Hydroxy-5Alpha-Androstan-3-One [endoplasmic_reticulum] + 0.0118091 prot_Q8K169 [cytoplasm] + Uridine-5'-Diphosphate-Glucuronate [endoplasmic_reticulum] -> 5Alpha-Dihydrotestosterone Glucuronide [endoplasmic_reticulum] + Uridine Diphosphate [endoplasmic_reticulum]
   Genes: Ugt2b5
   MetaNetX MNXR105105

49. UDP-glucuronosyltransferase 1-10 precursor, microsomal (UGT1A9r_EXP_2)
   17Beta-Hydroxy-5Alpha-Androstan-3-One [endoplasmic_reticulum] + 0.0117978 prot_Q8VCN3 [cytoplasm] + Uridine-5'-Diphosphate-Glucuronate [endoplasmic_reticulum] -> 5Alpha-Dihydrotestosterone Glucuronide [endoplasmic_reticulum] + Uridine Diphosphate [endoplasmic_reticulum]
   Genes: Ugt2b37
   MetaNetX MNXR105105

50. UDP-glucuronosyltransferase 1-10 precursor, microsomal (UGT1A9r_EXP_3)
   17Beta-Hydroxy-5Alpha-Androstan-3-One [endoplasmic_reticulum] + 0.0118198 prot_Q91WH2 [cytoplasm] + Uridine-5'-Diphosphate-Glucuronate [endoplasmic_reticulum] -> 5Alpha-Dihydrotestosterone Glucuronide [endoplasmic_reticulum] + Uridine Diphosphate [endoplasmic_reticulum]
   Genes: Ugt2b38
   MetaNetX MNXR105105

51. 3Alpha, 7Alpha, 12Alpha-Trihydroxy-5Beta-Cholest-24-Enoyl Coenzyme A Hydratase (HMR_1644)
   3Alpha,7Alpha,12Alpha-Trihydroxy-5Beta-Cholest-24-Enoyl Coenzyme A [mitochondrion] + Water [mitochondrion] + 0.112645 prot_P51660 [cytoplasm] -> (24R,25R)-3Alpha,7Alpha,12Alpha,24-Tetrahydroxy-5Beta-Cholestan-26-Oyl Coenzyme A [mitochondrion]
   Genes: Hsd17b4

52. 3-Hydroxyacyl Coenzyme A Dehydrogenase (HMR_1651_EXP_1)
   (24R,25R)-3Alpha,7Alpha,12Alpha,24-Tetrahydroxy-5Beta-Cholestan-26-Oyl Coenzyme A [mitochondrion] + Nicotinamide Adenine Dinucleotide [mitochondrion] + 1.87659 prot_A2AFQ2 [cytoplasm] -> 3A,7A,12A-Trihydroxy-5B-24-Oxocholestanoyl Coenzyme A [mitochondrion] + Proton [mitochondrion] + Nicotinamide Adenine Dinucleotide - Reduced [mitochondrion]
   Genes: Hsd17b10

53. 3-Hydroxyacyl Coenzyme A Dehydrogenase (reversible) (HMR_1651_REV_EXP_1)
   3A,7A,12A-Trihydroxy-5B-24-Oxocholestanoyl Coenzyme A [mitochondrion] + Proton [mitochondrion] + Nicotinamide Adenine Dinucleotide - Reduced [mitochondrion] + 1.87659 prot_A2AFQ2 [cytoplasm] -> (24R,25R)-3Alpha,7Alpha,12Alpha,24-Tetrahydroxy-5Beta-Cholestan-26-Oyl Coenzyme A [mitochondrion] + Nicotinamide Adenine Dinucleotide [mitochondrion]
   Genes: Hsd17b10

54. 3-Hydroxyacyl Coenzyme A Dehydrogenase (HMR_1651_EXP_2)
   (24R,25R)-3Alpha,7Alpha,12Alpha,24-Tetrahydroxy-5Beta-Cholestan-26-Oyl Coenzyme A [mitochondrion] + Nicotinamide Adenine Dinucleotide [mitochondrion] + 0.00405221 prot_Q8BMS1 [cytoplasm] -> 3A,7A,12A-Trihydroxy-5B-24-Oxocholestanoyl Coenzyme A [mitochondrion] + Proton [mitochondrion] + Nicotinamide Adenine Dinucleotide - Reduced [mitochondrion]
   Genes: Hadha

55. 3-Hydroxyacyl Coenzyme A Dehydrogenase (reversible) (HMR_1651_REV_EXP_2)
   3A,7A,12A-Trihydroxy-5B-24-Oxocholestanoyl Coenzyme A [mitochondrion] + Proton [mitochondrion] + Nicotinamide Adenine Dinucleotide - Reduced [mitochondrion] + 0.00405221 prot_Q8BMS1 [cytoplasm] -> (24R,25R)-3Alpha,7Alpha,12Alpha,24-Tetrahydroxy-5Beta-Cholestan-26-Oyl Coenzyme A [mitochondrion] + Nicotinamide Adenine Dinucleotide [mitochondrion]
   Genes: Hadha

56. 3-Hydroxyacyl Coenzyme A Dehydrogenase (HMR_1651_EXP_3)
   (24R,25R)-3Alpha,7Alpha,12Alpha,24-Tetrahydroxy-5Beta-Cholestan-26-Oyl Coenzyme A [mitochondrion] + Nicotinamide Adenine Dinucleotide [mitochondrion] + 0.00526876 prot_Q61425 [cytoplasm] -> 3A,7A,12A-Trihydroxy-5B-24-Oxocholestanoyl Coenzyme A [mitochondrion] + Proton [mitochondrion] + Nicotinamide Adenine Dinucleotide - Reduced [mitochondrion]
   Genes: Hadh

57. 3-Hydroxyacyl Coenzyme A Dehydrogenase (reversible) (HMR_1651_REV_EXP_3)
   3A,7A,12A-Trihydroxy-5B-24-Oxocholestanoyl Coenzyme A [mitochondrion] + Proton [mitochondrion] + Nicotinamide Adenine Dinucleotide - Reduced [mitochondrion] + 0.00526876 prot_Q61425 [cytoplasm] -> (24R,25R)-3Alpha,7Alpha,12Alpha,24-Tetrahydroxy-5Beta-Cholestan-26-Oyl Coenzyme A [mitochondrion] + Nicotinamide Adenine Dinucleotide [mitochondrion]
   Genes: Hadh

58. HMR 1927 (HMR_1927_EXP_1)
   Cholesterol [mitochondrion] + Proton [mitochondrion] + Nicotinamide Adenine Dinucleotide Phosphate - Reduced [mitochondrion] + Oxygen [mitochondrion] + 1.57187 prot_D6RG57 [cytoplasm] -> Cholest-5-En-3Beta,22R-Diol [mitochondrion] + Water [mitochondrion] + Nicotinamide Adenine Dinucleotide Phosphate [mitochondrion]
   Genes: Coq6

59. 22Beta-Hydroxycholesterol:Oxygen Oxidoreductase (Side-Chain-Cleaving) (HMR_1928)
   Cholest-5-En-3Beta,22R-Diol [mitochondrion] + Proton [mitochondrion] + Nicotinamide Adenine Dinucleotide Phosphate - Reduced [mitochondrion] + Oxygen [mitochondrion] + 2.30851 prot_A0A087WRA8 [cytoplasm] -> Cholest-5-En-3Beta,20R,22R-Triol [mitochondrion] + Water [mitochondrion] + Nicotinamide Adenine Dinucleotide Phosphate [mitochondrion]
   Genes: Cyp11a1

60. 20Alpha, 22Beta-Dihydroxycholesterol, Ferredoxin:Oxygen Oxidoreductase (Side-Chain-Cleaving) (HMR_1929)
   Cholest-5-En-3Beta,20R,22R-Triol [mitochondrion] + Proton [mitochondrion] + Nicotinamide Adenine Dinucleotide Phosphate - Reduced [mitochondrion] + Oxygen [mitochondrion] + 2.30851 prot_A0A087WRA8 [cytoplasm] -> 4-Methylpentanal [mitochondrion] + 2 Water [mitochondrion] + Nicotinamide Adenine Dinucleotide Phosphate [mitochondrion] + Pregnenolone [mitochondrion]
   Genes: Cyp11a1

61. HMR 1927 (HMR_1927_EXP_2)
   Cholesterol [mitochondrion] + Proton [mitochondrion] + Nicotinamide Adenine Dinucleotide Phosphate - Reduced [mitochondrion] + Oxygen [mitochondrion] + 0.113145 prot_A0A1B0GSV7 [cytoplasm] -> Cholest-5-En-3Beta,22R-Diol [mitochondrion] + Water [mitochondrion] + Nicotinamide Adenine Dinucleotide Phosphate [mitochondrion]
   Genes: Cyp2e1

62. HMR 1927 (HMR_1927_EXP_3)
   Cholesterol [mitochondrion] + Proton [mitochondrion] + Nicotinamide Adenine Dinucleotide Phosphate - Reduced [mitochondrion] + Oxygen [mitochondrion] + 17.4979 prot_B2RSR0 [cytoplasm] -> Cholest-5-En-3Beta,22R-Diol [mitochondrion] + Water [mitochondrion] + Nicotinamide Adenine Dinucleotide Phosphate [mitochondrion]
   Genes: Cyp4v3

63. 21-Deoxycortisol, Hydrogen-Donor:Oxygen Oxidoreductase (21-Hydroxylating) (HMR_1990)
   Cortisol + Water + Nicotinamide Adenine Dinucleotide Phosphate + 3.84417 prot_A0A0R4J048 -> 4-Pregnene-11Beta,17Alpha-Diol-3,20-Dione + Proton + Nicotinamide Adenine Dinucleotide Phosphate - Reduced + Oxygen  (cytoplasm)
   Genes: Cyp21a1

64. Steroid, Hydrogen-Donor:Oxygen Oxidoreductase (17-Alpha-Hydroxylating) (HMR_1991)
   4-Pregnene-11Beta,17Alpha-Diol-3,20-Dione + Water + Nicotinamide Adenine Dinucleotide Phosphate + 0.112296 prot_A0A494B9N2 -> 11Beta-Hydroxyprogesterone + Proton + Nicotinamide Adenine Dinucleotide Phosphate - Reduced + Oxygen  (cytoplasm)
   Genes: Cyp17a1

65. 11Beta-Hydroxyprogesterone, Hydrogen-Donor:Oxygen Oxidoreductase (21-Hydroxylating) (HMR_1992)
   11Beta-Hydroxyprogesterone + Proton + Nicotinamide Adenine Dinucleotide Phosphate - Reduced + Oxygen + 3.84417 prot_A0A0R4J048 -> Corticosterone + Water + Nicotinamide Adenine Dinucleotide Phosphate  (cytoplasm)
   Genes: Cyp21a1

66. 11Beta-Hydroxysteroid Dehydrogenase (HMR_1996)
   Cortisol + Nicotinamide Adenine Dinucleotide Phosphate + 34.5161 prot_F2Z3U6 -> Cortisone + Proton + Nicotinamide Adenine Dinucleotide Phosphate - Reduced  (cytoplasm)
   Genes: Hsd11b1

67. Cytochrome P450 11A1, mitochondrial [Precursor] (P45011A1m)
   Cholesterol [mitochondrion] + Proton [mitochondrion] + Nicotinamide Adenine Dinucleotide Phosphate - Reduced [mitochondrion] + 2 Oxygen [mitochondrion] + 8.85758 prot_A0A087WRA8 [cytoplasm] -> 4-Methylpentanal [mitochondrion] + 2 Water [mitochondrion] + Nicotinamide Adenine Dinucleotide Phosphate [mitochondrion] + Pregnenolone [mitochondrion]
   Genes: Cyp11a1
   MetaNetX MNXR102249

68. Steroid 11-beta-hydroxylase (P45011B11m)
   11-Deoxycorticosterone [mitochondrion] + Proton [mitochondrion] + Nicotinamide Adenine Dinucleotide Phosphate - Reduced [mitochondrion] + Oxygen [mitochondrion] + 8.70871 prot_P15539 [cytoplasm] -> Corticosterone [mitochondrion] + Water [mitochondrion] + Nicotinamide Adenine Dinucleotide Phosphate [mitochondrion]
   Genes: Cyp11b2
   MetaNetX MNXR102250

69. Corticosterone 18-Monooxygenase (HMR_2010)
   Corticosterone [mitochondrion] + Proton [mitochondrion] + Nicotinamide Adenine Dinucleotide Phosphate - Reduced [mitochondrion] + Oxygen [mitochondrion] + 424.361 prot_Q3TG86 [cytoplasm] -> 18-Hydroxycorticosterone [mitochondrion] + Water [mitochondrion] + Nicotinamide Adenine Dinucleotide Phosphate [mitochondrion]
   Genes: Cyp11b1

70. Corticosterone 18-Monooxygenase (HMR_2011)
   18-Hydroxycorticosterone [mitochondrion] + Proton [mitochondrion] + Nicotinamide Adenine Dinucleotide Phosphate - Reduced [mitochondrion] + Oxygen [mitochondrion] + 8.76548 prot_Q3TG86 [cytoplasm] -> Aldosterone [mitochondrion] + 2 Water [mitochondrion] + Nicotinamide Adenine Dinucleotide Phosphate [mitochondrion]
   Genes: Cyp11b1

71. Steroid 11-beta-hydroxylase (P45011B12m), EC 1.14.15.4
   11-Deoxycortisol [mitochondrion] + Proton [mitochondrion] + Nicotinamide Adenine Dinucleotide Phosphate - Reduced [mitochondrion] + Oxygen [mitochondrion] + 95.4308 prot_P15539 [cytoplasm] -> Cortisol [mitochondrion] + Water [mitochondrion] + Nicotinamide Adenine Dinucleotide Phosphate [mitochondrion]
   Genes: Cyp11b2
   MetaNetX MNXR102251

72. Steroid 11-beta-hydroxylase (P45011B21m)
   11-Deoxycorticosterone [mitochondrion] + Proton [mitochondrion] + Nicotinamide Adenine Dinucleotide Phosphate - Reduced [mitochondrion] + 2 Oxygen [mitochondrion] + 8.76548 prot_Q3TG86 [cytoplasm] -> Aldosterone [mitochondrion] + 2 Water [mitochondrion] + Nicotinamide Adenine Dinucleotide Phosphate [mitochondrion]
   Genes: Cyp11b1
   MetaNetX MNXR102252

73. Steryl-sulfatase (STS1r), EC 3.1.6.2
   3Beta-Hydroxyandrost-5-En-17-One 3-Sulfate [endoplasmic_reticulum] + Water [endoplasmic_reticulum] + 0.353958 prot_A0AAA9WWD8 [cytoplasm] -> 3Beta-Hydroxyandrost-5-En-17-One [endoplasmic_reticulum] + Proton [endoplasmic_reticulum] + Sulfate [endoplasmic_reticulum]
   Genes: Sts
   Rhea 19873, 19874; KEGG R03404; MetaNetX MNXR104605

74. 3 beta-hydroxysteroid dehydrogenase/delta 5-->4-isomerase type I (HSD3B12r), EC 5.3.3.1
   3Beta-Hydroxyandrost-5-En-17-One [endoplasmic_reticulum] + Nicotinamide Adenine Dinucleotide [endoplasmic_reticulum] + 0.00238145 prot_P26149 [cytoplasm] -> Androst-4-Ene-3,17-Dione [endoplasmic_reticulum] + Proton [endoplasmic_reticulum] + Nicotinamide Adenine Dinucleotide - Reduced [endoplasmic_reticulum]
   Genes: Hsd3b2
   MetaNetX MNXR100727

75. 17-beta-hydroxysteroid dehydrogenase (HSD17B2r), EC 1.1.1.51
   Androst-4-Ene-3,17-Dione [endoplasmic_reticulum] + Proton [endoplasmic_reticulum] + Nicotinamide Adenine Dinucleotide - Reduced [endoplasmic_reticulum] + 2.76693 prot_P51658 [cytoplasm] -> Nicotinamide Adenine Dinucleotide [endoplasmic_reticulum] + Testosterone [endoplasmic_reticulum]
   Genes: Hsd17b2
   MetaNetX MNXR100716

76. Aromatase (P45019A2r)
   Nicotinamide Adenine Dinucleotide Phosphate - Reduced [endoplasmic_reticulum] + 2 Oxygen [endoplasmic_reticulum] + 0.402731 prot_C3UPC8 [cytoplasm] + Testosterone [endoplasmic_reticulum] -> Estradiol [endoplasmic_reticulum] + Formate [endoplasmic_reticulum] + 2 Water [endoplasmic_reticulum] + Nicotinamide Adenine Dinucleotide Phosphate [endoplasmic_reticulum]
   Genes: Cyp19a1
   MetaNetX MNXR102260

77. ESTRr
   Estradiol [endoplasmic_reticulum] + Proton [endoplasmic_reticulum] + Nicotinamide Adenine Dinucleotide Phosphate - Reduced [endoplasmic_reticulum] + Oxygen [endoplasmic_reticulum] + 0.910841 prot_standard [cytoplasm] -> Estriol [endoplasmic_reticulum] + Water [endoplasmic_reticulum] + Nicotinamide Adenine Dinucleotide Phosphate [endoplasmic_reticulum]

78. Cytochrome P450 1B1 (P4501B1r_EXP_1)
   Estradiol [endoplasmic_reticulum] + Proton [endoplasmic_reticulum] + Nicotinamide Adenine Dinucleotide Phosphate - Reduced [endoplasmic_reticulum] + Oxygen [endoplasmic_reticulum] + 217.043 prot_Q8BRY0 [cytoplasm] -> Water [endoplasmic_reticulum] + 4-Hydroxyestradiol [endoplasmic_reticulum] + Nicotinamide Adenine Dinucleotide Phosphate [endoplasmic_reticulum]
   Genes: Cyp1b1
   MetaNetX MNXR102261

79. Cytochrome P450 1B1 (P4501B1r_EXP_2)
   Estradiol [endoplasmic_reticulum] + Proton [endoplasmic_reticulum] + Nicotinamide Adenine Dinucleotide Phosphate - Reduced [endoplasmic_reticulum] + Oxygen [endoplasmic_reticulum] + 0.13059 prot_D3Z707 [cytoplasm] -> Water [endoplasmic_reticulum] + 4-Hydroxyestradiol [endoplasmic_reticulum] + Nicotinamide Adenine Dinucleotide Phosphate [endoplasmic_reticulum]
   Genes: Cyp3a25
   MetaNetX MNXR102261

80. Cytochrome P450 1B1 (P4501B1r_EXP_3)
   Estradiol [endoplasmic_reticulum] + Proton [endoplasmic_reticulum] + Nicotinamide Adenine Dinucleotide Phosphate - Reduced [endoplasmic_reticulum] + Oxygen [endoplasmic_reticulum] + 0.526455 prot_Q3UW87 [cytoplasm] -> Water [endoplasmic_reticulum] + 4-Hydroxyestradiol [endoplasmic_reticulum] + Nicotinamide Adenine Dinucleotide Phosphate [endoplasmic_reticulum]
   Genes: Cyp3a13
   MetaNetX MNXR102261

81. Cytochrome P450 1B1 (P4501B1r_EXP_4)
   Estradiol [endoplasmic_reticulum] + Proton [endoplasmic_reticulum] + Nicotinamide Adenine Dinucleotide Phosphate - Reduced [endoplasmic_reticulum] + Oxygen [endoplasmic_reticulum] + 0.357375 prot_Q2KHL4 [cytoplasm] -> Water [endoplasmic_reticulum] + 4-Hydroxyestradiol [endoplasmic_reticulum] + Nicotinamide Adenine Dinucleotide Phosphate [endoplasmic_reticulum]
   Genes: Cyp3a16
   MetaNetX MNXR102261

82. Cytochrome P450 1B1 (P4501B1r_EXP_5)
   Estradiol [endoplasmic_reticulum] + Proton [endoplasmic_reticulum] + Nicotinamide Adenine Dinucleotide Phosphate - Reduced [endoplasmic_reticulum] + Oxygen [endoplasmic_reticulum] + 3.34191 prot_Q9EQW4 [cytoplasm] -> Water [endoplasmic_reticulum] + 4-Hydroxyestradiol [endoplasmic_reticulum] + Nicotinamide Adenine Dinucleotide Phosphate [endoplasmic_reticulum]
   Genes: Cyp3a44
   MetaNetX MNXR102261

83. Cytochrome P450 1B1 (P4501B1r_EXP_6)
   Estradiol [endoplasmic_reticulum] + Proton [endoplasmic_reticulum] + Nicotinamide Adenine Dinucleotide Phosphate - Reduced [endoplasmic_reticulum] + Oxygen [endoplasmic_reticulum] + 0.304686 prot_Q3UEN8 [cytoplasm] -> Water [endoplasmic_reticulum] + 4-Hydroxyestradiol [endoplasmic_reticulum] + Nicotinamide Adenine Dinucleotide Phosphate [endoplasmic_reticulum]
   Genes: Cyp3a11
   MetaNetX MNXR102261

84. Cytochrome P450 1B1 (P4501B1r_EXP_7)
   Estradiol [endoplasmic_reticulum] + Proton [endoplasmic_reticulum] + Nicotinamide Adenine Dinucleotide Phosphate - Reduced [endoplasmic_reticulum] + Oxygen [endoplasmic_reticulum] + 0.228801 prot_A0A0G2JE14 [cytoplasm] -> Water [endoplasmic_reticulum] + 4-Hydroxyestradiol [endoplasmic_reticulum] + Nicotinamide Adenine Dinucleotide Phosphate [endoplasmic_reticulum]
   Genes: Cyp3a59
   MetaNetX MNXR102261

85. Cytochrome P450 1B1 (P4501B1r_EXP_8)
   Estradiol [endoplasmic_reticulum] + Proton [endoplasmic_reticulum] + Nicotinamide Adenine Dinucleotide Phosphate - Reduced [endoplasmic_reticulum] + Oxygen [endoplasmic_reticulum] + 1.23229 prot_D3YYZ0 [cytoplasm] -> Water [endoplasmic_reticulum] + 4-Hydroxyestradiol [endoplasmic_reticulum] + Nicotinamide Adenine Dinucleotide Phosphate [endoplasmic_reticulum]
   Genes: Cyp3a57
   MetaNetX MNXR102261

86. Cytochrome P450 1B1 (P4501B1r_EXP_9)
   Estradiol [endoplasmic_reticulum] + Proton [endoplasmic_reticulum] + Nicotinamide Adenine Dinucleotide Phosphate - Reduced [endoplasmic_reticulum] + Oxygen [endoplasmic_reticulum] + 0.224103 prot_Q9JMA7 [cytoplasm] -> Water [endoplasmic_reticulum] + 4-Hydroxyestradiol [endoplasmic_reticulum] + Nicotinamide Adenine Dinucleotide Phosphate [endoplasmic_reticulum]
   Genes: Cyp3a41b
   MetaNetX MNXR102261

87. Cytochrome p450 P450 3A43 (P4503A43r), EC 1.14.14.1
   Proton [endoplasmic_reticulum] + Nicotinamide Adenine Dinucleotide Phosphate - Reduced [endoplasmic_reticulum] + Oxygen [endoplasmic_reticulum] + 0.402731 prot_C3UPC8 [cytoplasm] + Testosterone [endoplasmic_reticulum] -> Water [endoplasmic_reticulum] + Nicotinamide Adenine Dinucleotide Phosphate [endoplasmic_reticulum] + W Hydroxy Testosterone [endoplasmic_reticulum]
   Genes: Cyp19a1
   MetaNetX MNXR102285

88. Cytochrome p450 P450 3A7 (P4503A7r)
   Proton [endoplasmic_reticulum] + Nicotinamide Adenine Dinucleotide Phosphate - Reduced [endoplasmic_reticulum] + Oxygen [endoplasmic_reticulum] + 0.526455 prot_Q3UW87 [cytoplasm] + Testosterone [endoplasmic_reticulum] -> 6-Beta-Hydroxy Testosterone [endoplasmic_reticulum] + Water [endoplasmic_reticulum] + Nicotinamide Adenine Dinucleotide Phosphate [endoplasmic_reticulum]
   Genes: Cyp3a13
   MetaNetX MNXR102287

89. 3-oxo-5-alpha-steroid 4-dehydrogenase (SR5ARr_EXP_1), EC 1.3.1.3
   Proton [endoplasmic_reticulum] + Nicotinamide Adenine Dinucleotide Phosphate - Reduced [endoplasmic_reticulum] + 0.0162074 prot_Q99N99 [cytoplasm] + Testosterone [endoplasmic_reticulum] -> 17Beta-Hydroxy-5Alpha-Androstan-3-One [endoplasmic_reticulum] + Nicotinamide Adenine Dinucleotide Phosphate [endoplasmic_reticulum]
   Genes: Srd5a2
   MetaNetX MNXR104532

90. 3-oxo-5-alpha-steroid 4-dehydrogenase (SR5ARr_EXP_2), EC 1.3.1.3
   Proton [endoplasmic_reticulum] + Nicotinamide Adenine Dinucleotide Phosphate - Reduced [endoplasmic_reticulum] + 0.0166485 prot_A0A0R4J136 [cytoplasm] + Testosterone [endoplasmic_reticulum] -> 17Beta-Hydroxy-5Alpha-Androstan-3-One [endoplasmic_reticulum] + Nicotinamide Adenine Dinucleotide Phosphate [endoplasmic_reticulum]
   Genes: Srd5a1
   MetaNetX MNXR104532

91. Testicular 17-beta-hydroxysteroid dehydrogenase (HSD17B3r), EC 1.1.1.64
   Androst-4-Ene-3,17-Dione [endoplasmic_reticulum] + Proton [endoplasmic_reticulum] + Nicotinamide Adenine Dinucleotide Phosphate - Reduced [endoplasmic_reticulum] + 2.2705 prot_P70385 [cytoplasm] -> Nicotinamide Adenine Dinucleotide Phosphate [endoplasmic_reticulum] + Testosterone [endoplasmic_reticulum]
   Genes: Hsd17b3
   MetaNetX MNXR100717

92. Aromatase (P45019A1r)
   Androst-4-Ene-3,17-Dione [endoplasmic_reticulum] + Nicotinamide Adenine Dinucleotide Phosphate - Reduced [endoplasmic_reticulum] + 2 Oxygen [endoplasmic_reticulum] + 0.402731 prot_C3UPC8 [cytoplasm] -> Estrone [endoplasmic_reticulum] + Formate [endoplasmic_reticulum] + 2 Water [endoplasmic_reticulum] + Nicotinamide Adenine Dinucleotide Phosphate [endoplasmic_reticulum]
   Genes: Cyp19a1
   MetaNetX MNXR102259

93. 17Beta-Estradiol 17-Dehydrogenase (HMR_2041_EXP_1)
   Estrone [endoplasmic_reticulum] + Proton [cytoplasm] + Nicotinamide Adenine Dinucleotide Phosphate - Reduced [endoplasmic_reticulum] + 1.72907 prot_Q9R092 [cytoplasm] -> Estradiol [endoplasmic_reticulum] + Nicotinamide Adenine Dinucleotide Phosphate [endoplasmic_reticulum]
   Genes: Hsd17b6

94. 17Beta-Estradiol 17-Dehydrogenase (HMR_2041_EXP_2)
   Estrone [endoplasmic_reticulum] + Proton [cytoplasm] + Nicotinamide Adenine Dinucleotide Phosphate - Reduced [endoplasmic_reticulum] + 2.00364 prot_P51658 [cytoplasm] -> Estradiol [endoplasmic_reticulum] + Nicotinamide Adenine Dinucleotide Phosphate [endoplasmic_reticulum]
   Genes: Hsd17b2

95. 17Beta-Estradiol 17-Dehydrogenase (HMR_2041_EXP_3)
   Estrone [endoplasmic_reticulum] + Proton [cytoplasm] + Nicotinamide Adenine Dinucleotide Phosphate - Reduced [endoplasmic_reticulum] + 1.76173 prot_P51656 [cytoplasm] -> Estradiol [endoplasmic_reticulum] + Nicotinamide Adenine Dinucleotide Phosphate [endoplasmic_reticulum]
   Genes: Hsd17b1

96. 17Beta-Estradiol 17-Dehydrogenase (HMR_2041_EXP_4)
   Estrone [endoplasmic_reticulum] + Proton [cytoplasm] + Nicotinamide Adenine Dinucleotide Phosphate - Reduced [endoplasmic_reticulum] + 1.27332 prot_A0A068BEQ2 [cytoplasm] -> Estradiol [endoplasmic_reticulum] + Nicotinamide Adenine Dinucleotide Phosphate [endoplasmic_reticulum]
   Genes: Hsd17b8

97. 17Beta-Estradiol 17-Dehydrogenase (HMR_2041_EXP_5)
   Estrone [endoplasmic_reticulum] + Proton [cytoplasm] + Nicotinamide Adenine Dinucleotide Phosphate - Reduced [endoplasmic_reticulum] + 1.78721 prot_O88736 [cytoplasm] -> Estradiol [endoplasmic_reticulum] + Nicotinamide Adenine Dinucleotide Phosphate [endoplasmic_reticulum]
   Genes: Hsd17b7

98. 17Beta-Estradiol 17-Dehydrogenase (HMR_2041_EXP_6)
   Estrone [endoplasmic_reticulum] + Proton [cytoplasm] + Nicotinamide Adenine Dinucleotide Phosphate - Reduced [endoplasmic_reticulum] + 1.66389 prot_O70503 [cytoplasm] -> Estradiol [endoplasmic_reticulum] + Nicotinamide Adenine Dinucleotide Phosphate [endoplasmic_reticulum]
   Genes: Hsd17b12

99. 17Beta-Estradiol 17-Dehydrogenase (HMR_2041_EXP_7)
   Estrone [endoplasmic_reticulum] + Proton [cytoplasm] + Nicotinamide Adenine Dinucleotide Phosphate - Reduced [endoplasmic_reticulum] + 1.57476 prot_Q9EQ06 [cytoplasm] -> Estradiol [endoplasmic_reticulum] + Nicotinamide Adenine Dinucleotide Phosphate [endoplasmic_reticulum]
   Genes: Hsd17b11